Pathway: Pyruvate metabolism - Lactiplantibacillus plantarum WCFS1
KEGG pathway lpl00620
Organism: Lactiplantibacillus plantarum WCFS1 (Prokaryotes > Bacteria > Bacilli > Lactiplantibacillus)
Projected from a reference pathway through KEGG orthologs, so not all of it need apply to this organism.
Class: Metabolism > Carbohydrate metabolism

Pyruvate oxidation, pyruvate => acetyl-CoA (module M00307, complete in this genome)
1) Pyruvate + Thiamin diphosphate => 2-(alpha-Hydroxyethyl)thiamine diphosphate. Pyruvate + Thiamin diphosphate <=> 2-(alpha-Hydroxyethyl)thiamine diphosphate + CO2 (R00014, EC 1.2.4.1). Catalysed by pyruvate dehydrogenase E1 component subunit alpha: pdhA (lp_2154); pyruvate dehydrogenase E1 component subunit beta: pdhB (lp_2153).
2) 2-(alpha-Hydroxyethyl)thiamine diphosphate + Enzyme N6-(lipoyl)lysine <=> [Dihydrolipoyllysine-residue acetyltransferase] S-acetyldihydrolipoyllysine + Thiamin diphosphate (R03270, EC 1.2.4.1). Catalysed by pyruvate dehydrogenase E1 component subunit alpha: pdhA; pyruvate dehydrogenase E1 component subunit beta: pdhB.
3) [Dihydrolipoyllysine-residue acetyltransferase] S-acetyldihydrolipoyllysine <=> Acetyl-CoA + Enzyme N6-(dihydrolipoyl)lysine. Acetyl-CoA + Enzyme N6-(dihydrolipoyl)lysine <=> CoA + [Dihydrolipoyllysine-residue acetyltransferase] S-acetyldihydrolipoyllysine (R02569, EC 2.3.1.12). Catalysed by pyruvate dehydrogenase E2 component (dihydrolipoyllysine-residue acetyltransferase): pdhC (lp_2152).
  Alternative to steps 1-3: Pyruvate => Acetyl-CoA. Pyruvate + CoA + NAD+ <=> Acetyl-CoA + CO2 + NADH + H+ (R00209, EC 1.2.1.104). Catalysed by pyruvate dehydrogenase E1 component subunit alpha: pdhA; pyruvate dehydrogenase E1 component subunit beta: pdhB; dihydrolipoyl dehydrogenase: pdhD (lp_2151); pyruvate dehydrogenase E2 component (dihydrolipoyllysine-residue acetyltransferase): pdhC.
4) Enzyme N6-(dihydrolipoyl)lysine <=> Enzyme N6-(lipoyl)lysine. Enzyme N6-(dihydrolipoyl)lysine + NAD+ <=> Enzyme N6-(lipoyl)lysine + NADH + H+ (R07618, EC 1.8.1.4). Catalysed by dihydrolipoyl dehydrogenase: pdhD.

Phosphate acetyltransferase-acetate kinase pathway, acetyl-CoA => acetate (module M00579, complete in this genome)
1) Acetyl-CoA <=> Acetyl phosphate. Acetyl-CoA + Orthophosphate <=> CoA + Acetyl phosphate (R00230, EC 2.3.1.8). Catalysed by phosphate acetyltransferase: pta (lp_0807).
2) Acetyl phosphate <=> Acetate. ATP + Acetate <=> ADP + Acetyl phosphate (R00315, EC 2.7.2.1). Catalysed by acetate kinase: ack1 (lp_0210), ack2 (lp_0310), ack3 (lp_2242).

Further reactions
  Pyruvate <=> Phosphoenolpyruvate. ATP + Pyruvate + H2O <=> AMP + Phosphoenolpyruvate + Orthophosphate (R00199, EC 2.7.9.2). Catalysed by pyruvate, water dikinase: pps (lp_1912).
  Phosphoenolpyruvate => Pyruvate. ATP + Pyruvate <=> ADP + Phosphoenolpyruvate (R00200, EC 2.7.1.40). Catalysed by pyruvate kinase: pyk (lp_1897).
  Pyruvate => Acetyl phosphate. Pyruvate + Orthophosphate + Oxygen <=> Acetyl phosphate + Hydrogen peroxide + CO2 (R00207, EC 1.2.3.3). Catalysed by pyruvate oxidase: pox5 (lp_3589), pox1 (lp_0849), pox2 (lp_0852), pox3 (lp_2629), pox4 (lp_3587).
  Acetyl phosphate => Acetate. Acetyl phosphate + H2O <=> Acetate + Orthophosphate (R00317, EC 3.6.1.7). Catalysed by acylphosphatase: lp_1554.
  Acetyl-CoA + Formate <=> Pyruvate. Acetyl-CoA + Formate <=> CoA + Pyruvate (R00212, EC 2.3.1.54). Catalysed by formate C-acetyltransferase: pflB (lp_3313).
  (S)-Malate <=> Pyruvate. (S)-Malate + NAD+ <=> Pyruvate + CO2 + NADH + H+ (R00214, EC 1.1.1.38). Catalysed by malate dehydrogenase (oxaloacetate-decarboxylating): mae (lp_1105).
  Pyruvate => Oxaloacetate. ATP + Pyruvate + HCO3- <=> ADP + Orthophosphate + Oxaloacetate (R00344, EC 6.4.1.1). Catalysed by pyruvate carboxylase: pycA (lp_2136).
  Acetyl-CoA => Malonyl-CoA. ATP + Acetyl-CoA + HCO3- <=> ADP + Orthophosphate + Malonyl-CoA (R00742, EC 6.4.1.2). Catalysed by acetyl-CoA carboxylase, biotin carboxylase subunit: accC2 (lp_1678), accC1 (lp_0590); acetyl-CoA carboxylase carboxyl transferase subunit alpha: accA1 (lp_0592), accA2 (lp_1680); acetyl-CoA carboxylase carboxyl transferase subunit beta: accD1 (lp_0591), accD2 (lp_1679); acetyl-CoA carboxylase biotin carboxyl carrier protein: accB1 (lp_0589), accB2 (lp_1676), accB3 (lp_0362).
  (R)-Lactate <=> Pyruvate. (R)-Lactate + NAD+ <=> Pyruvate + NADH + H+ (R00704, EC 1.1.1.28). Catalysed by D-lactate dehydrogenase: ldhD (lp_2057).
  Oxaloacetate <=> Phosphoenolpyruvate. ATP + Oxaloacetate <=> ADP + Phosphoenolpyruvate + CO2 (R00341, EC 4.1.1.49). Catalysed by phosphoenolpyruvate carboxykinase (ATP): pck (lp_3418).
  Phosphoenolpyruvate => Pyruvate. Nucleoside triphosphate + Pyruvate <=> NDP + Phosphoenolpyruvate (R02320, EC 2.7.1.40). Catalysed by pyruvate kinase: pyk.
  (S)-Malate <=> Fumarate. (S)-Malate <=> Fumarate + H2O (R01082, EC 4.2.1.2). Catalysed by fumarate hydratase, class II: fum (lp_1112).
  (S)-Malate => (S)-Lactate. (S)-Malate <=> (S)-Lactate + CO2 (R11074, EC 4.1.1.101). Catalysed by malolactic enzyme: mleS (lp_1118).
  (S)-Lactate <=> Pyruvate. (S)-Lactate + NAD+ <=> Pyruvate + NADH + H+ (R00703, EC 1.1.1.27). Catalysed by L-lactate dehydrogenase: ldhL1 (lp_0537), hicD3 (lp_2349), ldhL2 (lp_1101), hicD2 (lp_1245), hicD1 (lp_0350).
  (S)-Lactate <=> (R)-Lactate (R01450, EC 5.1.2.1). Catalysed by lactate racemase: larA (lp_0104).
  Acetaldehyde <=> Acetyl-CoA. Acetaldehyde + CoA + NAD+ <=> Acetyl-CoA + NADH + H+ (R00228, EC 1.2.1.10). Catalysed by acetaldehyde dehydrogenase / alcohol dehydrogenase: adhE (lp_3662), acdH (lp_0329).
  Ethanol <=> Acetaldehyde. Ethanol + NAD+ <=> Acetaldehyde + NADH + H+ (R00754, EC 1.1.1.1). Catalysed by alcohol dehydrogenase: adh2 (lp_2873), adh1 (lp_1665), lp_0082; acetaldehyde dehydrogenase / alcohol dehydrogenase: adhE, acdH.

Modules complete in this genome
  Phosphate acetyltransferase-acetate kinase pathway, acetyl-CoA => acetate (M00579)
  Pyruvate oxidation, pyruvate => acetyl-CoA (M00307)
